MetaCyc:flavin biosynthesis I (bacteria and plants) in an organism or community that the file does not name
Subsystem of Model Exported from COBRA Toolbox (emilpaulitz/PCM), a genome-scale metabolic model of an organism or community that the file does not name. It holds 7 reactions and 4 genes.

1. riboflavin synthase; 2.5.1.9
   2 6,7-Dimethyl-8-(D-ribityl)lumazine + 249.681 prot_G00470 → Riboflavin + 5-Amino-6-(1-D-ribitylamino)uracil  (chloroplast)
   Genes: ATTaz_0_2G20580

2. 5-amino-6-(5-phospho-D-ribitylamino)uracil phosphohydrolase (reversible), EC 3.1.3.104
   Orthophosphate + 2 H+, proton + 5-Amino-6-(1-D-ribitylamino)uracil + 3.51746 prot_G00951 → H2O, water + 5-Amino-6-(5'-phospho-D-ribitylamino)uracil  (chloroplast)
   Genes: ATTaz_0_4G18640

3. GTP 7,8-8,9-dihydrolase (diphosphate-forming), EC 3.5.4.25
   4 H2O, water + Guanosine triphosphate + 0.0316512 prot_G01374 → 2 Orthophosphate + Formate + H+, proton + 2,5-Diamino-6-(5-phospho-D-ribosylamino)pyrimidin-4(3H)-one  (chloroplast)
   Genes: ATTaz_0_5G62630

4. GTP 7,8-8,9-dihydrolase (diphosphate-forming) (reversible), EC 3.5.4.25
   2 Orthophosphate + Formate + H+, proton + 2,5-Diamino-6-(5-phospho-D-ribosylamino)pyrimidin-4(3H)-one + 0.0316512 prot_G01374 → 4 H2O, water + Guanosine triphosphate  (chloroplast)
   Genes: ATTaz_0_5G62630

5. diaminohydroxyphosphoribosylaminopyrimidine deaminase; 3.5.4.26
   H2O, water + H+, proton + 2,5-Diamino-6-(5-phospho-D-ribosylamino)pyrimidin-4(3H)-one + 2.66815 prot_G01045 → 5-Amino-6-(5'-phosphoribosylamino)uracil + Ammonia  (chloroplast)
   Genes: ATTaz_0_4G27950

6. aminodioxyphosphoribosylaminopyrimidine reductase; 1.1.1.193
   Nicotinamide adenine dinucleotide phosphate - reduced + H+, proton + 5-Amino-6-(5'-phosphoribosylamino)uracil + 1.75842 prot_G01045 → Nicotinamide adenine dinucleotide phosphate + 5-Amino-6-(5'-phospho-D-ribitylamino)uracil  (chloroplast)
   Genes: ATTaz_0_4G27950

7. 5-amino-6-(5-phospho-D-ribitylamino)uracil phosphohydrolase, EC 3.1.3.104
   H2O, water + 5-Amino-6-(5'-phospho-D-ribitylamino)uracil + 3.51746 prot_G00951 → Orthophosphate + 2 H+, proton + 5-Amino-6-(1-D-ribitylamino)uracil  (chloroplast)
   Genes: ATTaz_0_4G18640